filtered-Reactions.tbl (DriesClose/Validation-PaRMMoSaHN): type I lipoteichoic acid biosynthesis (S. aureus)
Organism: an organism or community that the file does not name
44 reactions and 4 genes.

1. UTP:alpha-D-glucose-1-phosphate uridylyltransferase, EC 2.7.7.64, 2.7.7.9
   UTP + Glucose-1-phosphate <-> PPi + UDP-glucose  (cytosol)
   Genes: KDHFCO_05835

2. ATP:1,2-diacylglycerol 3-phosphotransferase, EC 2.7.1.107
   ATP + 1,2-Diacyl-sn-glycerol <-> ADP + 1,2-diacyl-sn-glycerol 3-phosphate  (cytosol)
   Genes: KDHFCO_02315

3. CTP:phosphatidate cytidyltransferase, EC 2.7.7.41
   CTP + 1,2-diacyl-sn-glycerol 3-phosphate <-> PPi + H+ + CDP-diacylglycerol  (cytosol)
   Genes: KDHFCO_12530

4. CDPdiacylglycerol:sn-glycerol-3-phosphate 3-phosphatidyltransferase, EC 2.7.8.5
   Glycerol-3-phosphate + CDP-diacylglycerol <-> CMP + Phosphatidylglycerophosphate  (cytosol)
   Genes: KDHFCO_11555

5. diacylglycerol kinase (n-C12:0), EC 2.7.1.107
   ATP + 1,2-Diacyl-sn-glycerol didodecanoyl -> ADP + 1,2-didodecanoyl-sn-glycerol 3-phosphate  (cytosol)
   Genes: KDHFCO_02315

6. CDP-diacylglycerol synthetase (n-C12:0), EC 2.7.7.41
   CTP + 1,2-didodecanoyl-sn-glycerol 3-phosphate -> PPi + H+ + CDP-1,2-didodecanoylglycerol  (cytosol)
   Genes: KDHFCO_12530

7. Phosphatidylglycerol synthase (n-C12:0), EC 2.7.8.5
   Glycerol-3-phosphate + CDP-1,2-didodecanoylglycerol -> CMP + Phosphatidylglycerophosphate didodecanoyl  (cytosol)
   Genes: KDHFCO_11555

8. diacylglycerol kinase (n-C14:0), EC 2.7.1.107
   ATP + 1,2-Diacyl-sn-glycerol ditetradecanoyl -> ADP + 1,2-ditetradecanoyl-sn-glycerol 3-phosphate  (cytosol)
   Genes: KDHFCO_02315

9. CDP-diacylglycerol synthetase (n-C14:0), EC 2.7.7.41
   CTP + 1,2-ditetradecanoyl-sn-glycerol 3-phosphate -> PPi + H+ + CDP-1,2-ditetradecanoylglycerol  (cytosol)
   Genes: KDHFCO_12530

10. Phosphatidylglycerol synthase (n-C14:0), EC 2.7.8.5
   Glycerol-3-phosphate + CDP-1,2-ditetradecanoylglycerol -> CMP + Phosphatidylglycerophosphate ditetradecanoyl  (cytosol)
   Genes: KDHFCO_11555

11. diacylglycerol kinase (n-C14:1), EC 2.7.1.107
   ATP + 1,2-Diacyl-sn-glycerol ditetradec-7-enoyl -> ADP + 1,2-ditetradec-7-enoyl-sn-glycerol 3-phosphate  (cytosol)
   Genes: KDHFCO_02315

12. CDP-diacylglycerol synthetase (n-C14:1), EC 2.7.7.41
   CTP + 1,2-ditetradec-7-enoyl-sn-glycerol 3-phosphate -> PPi + H+ + CDP-1,2-ditetradec-7-enoylglycerol  (cytosol)
   Genes: KDHFCO_12530

13. Phosphatidylglycerol synthase (n-C14:1), EC 2.7.8.5
   Glycerol-3-phosphate + CDP-1,2-ditetradec-7-enoylglycerol -> CMP + Phosphatidylglycerophosphate ditetradec-7-enoyl  (cytosol)
   Genes: KDHFCO_11555

14. diacylglycerol kinase (n-C16:0), EC 2.7.1.107
   ATP + 1,2-Diacyl-sn-glycerol dihexadecanoyl -> ADP + 1,2-dihexadecanoyl-sn-glycerol 3-phosphate  (cytosol)
   Genes: KDHFCO_02315

15. CDP-diacylglycerol synthetase (n-C16:0), EC 2.7.7.41
   CTP + 1,2-dihexadecanoyl-sn-glycerol 3-phosphate -> PPi + H+ + CDP-1,2-dihexadecanoylglycerol  (cytosol)
   Genes: KDHFCO_12530

16. Phosphatidylglycerol synthase (n-C16:0), EC 2.7.8.5
   Glycerol-3-phosphate + CDP-1,2-dihexadecanoylglycerol -> CMP + Phosphatidylglycerophosphate dihexadecanoyl  (cytosol)
   Genes: KDHFCO_11555

17. diacylglycerol kinase (n-C16:1), EC 2.7.1.107
   ATP + 1,2-Diacyl-sn-glycerol dihexadec-9-enoyl -> ADP + 1,2-dihexadec-9-enoyl-sn-glycerol 3-phosphate  (cytosol)
   Genes: KDHFCO_02315

18. CDP-diacylglycerol synthetase (n-C16:1), EC 2.7.7.41
   CTP + 1,2-dihexadec-9-enoyl-sn-glycerol 3-phosphate -> PPi + H+ + CDP-1,2-dihexadec-9-enoylglycerol  (cytosol)
   Genes: KDHFCO_12530

19. Phosphatidylglycerol synthase (n-C16:1), EC 2.7.8.5
   Glycerol-3-phosphate + CDP-1,2-dihexadec-9-enoylglycerol -> CMP + Phosphatidylglycerophosphate dihexadec-9-enoyl  (cytosol)
   Genes: KDHFCO_11555

20. diacylglycerol kinase (n-C18:0), EC 2.7.1.107
   ATP + 1,2-Diacyl-sn-glycerol dioctadecanoyl -> ADP + 1,2-dioctadecanoyl-sn-glycerol 3-phosphate  (cytosol)
   Genes: KDHFCO_02315

21. CDP-diacylglycerol synthetase (n-C18:0), EC 2.7.7.41
   CTP + 1,2-dioctadecanoyl-sn-glycerol 3-phosphate -> PPi + H+ + CDP-1,2-dioctadecanoylglycerol  (cytosol)
   Genes: KDHFCO_12530

22. Phosphatidylglycerol synthase (n-C18:0), EC 2.7.8.5
   Glycerol-3-phosphate + CDP-1,2-dioctadecanoylglycerol -> CMP + Phosphatidylglycerophosphate dioctadecanoyl  (cytosol)
   Genes: KDHFCO_11555

23. diacylglycerol kinase (n-C18:1), EC 2.7.1.107
   ATP + 1,2-Diacyl-sn-glycerol dioctadec-11-enoyl -> ADP + 1,2-dioctadec-11-enoyl-sn-glycerol 3-phosphate  (cytosol)
   Genes: KDHFCO_02315

24. CDP-diacylglycerol synthetase (n-C18:1), EC 2.7.7.41
   CTP + 1,2-dioctadec-11-enoyl-sn-glycerol 3-phosphate -> PPi + H+ + CDP-1,2-dioctadec-11-enoylglycerol  (cytosol)
   Genes: KDHFCO_12530

25. Phosphatidylglycerol synthase (n-C18:1), EC 2.7.8.5
   Glycerol-3-phosphate + CDP-1,2-dioctadec-11-enoylglycerol -> CMP + Phosphatidylglycerophosphate dioctadec-11-enoyl  (cytosol)
   Genes: KDHFCO_11555

26. isoheptadecanoyl-Diacylglycerol kinase, EC 2.7.1.107
   ATP + 1,2-Diisoheptadecanoyl-sn-glycerol -> ADP + 1,2-diisoheptadecanoyl-sn-glycerol 3-phosphate  (cytosol)
   Genes: KDHFCO_02315

27. isoheptadecanoyl-phosphatidate cytidylyltransferase, EC 2.7.7.41
   CTP + 1,2-diisoheptadecanoyl-sn-glycerol 3-phosphate <-> PPi + H+ + CDP-1,2-diisoheptadecanoylglycerol  (cytosol)
   Genes: KDHFCO_12530

28. isoheptadecanoyl-CDPdiacylglycerol:sn-glycerol-3-phosphate 3-phosphatidyltransferase, EC 2.7.8.5
   Glycerol-3-phosphate + CDP-1,2-diisoheptadecanoylglycerol <-> CMP + Diisoheptadecanoylphosphatidylglycerophosphate  (cytosol)
   Genes: KDHFCO_11555

29. anteisoheptadecanoyl-Diacylglycerol kinase, EC 2.7.1.107
   ATP + 1,2-Dianteisoheptadecanoyl-sn-glycerol -> ADP + 1,2-dianteisoheptadecanoyl-sn-glycerol 3-phosphate  (cytosol)
   Genes: KDHFCO_02315

30. anteisoheptadecanoyl-phosphatidate cytidylyltransferase, EC 2.7.7.41
   CTP + 1,2-dianteisoheptadecanoyl-sn-glycerol 3-phosphate <-> PPi + H+ + CDP-1,2-dianteisoheptadecanoylglycerol  (cytosol)
   Genes: KDHFCO_12530

31. anteisoheptadecanoyl-CDPdiacylglycerol:sn-glycerol-3-phosphate 3-phosphatidyltransferase, EC 2.7.8.5
   Glycerol-3-phosphate + CDP-1,2-dianteisoheptadecanoylglycerol <-> CMP + Dianteisoheptadecanoylphosphatidylglycerophosphate  (cytosol)
   Genes: KDHFCO_11555

32. isotetradecanoyl-Diacylglycerol kinase, EC 2.7.1.107
   ATP + 1,2-Diisotetradecanoyl-sn-glycerol -> ADP + 1,2-diisotetradecanoyl-sn-glycerol 3-phosphate  (cytosol)
   Genes: KDHFCO_02315

33. isotetradecanoyl-phosphatidate cytidylyltransferase, EC 2.7.7.41
   CTP + 1,2-diisotetradecanoyl-sn-glycerol 3-phosphate <-> PPi + H+ + CDP-1,2-diisotetradecanoylglycerol  (cytosol)
   Genes: KDHFCO_12530

34. isotetradecanoyl-CDPdiacylglycerol:sn-glycerol-3-phosphate 3-phosphatidyltransferase, EC 2.7.8.5
   Glycerol-3-phosphate + CDP-1,2-diisotetradecanoylglycerol <-> CMP + Diisotetradecanoylphosphatidylglycerophosphate  (cytosol)
   Genes: KDHFCO_11555

35. isopentadecanoyl-Diacylglycerol kinase, EC 2.7.1.107
   ATP + 1,2-Diisopentadecanoyl-sn-glycerol -> ADP + 1,2-diisopentadecanoyl-sn-glycerol 3-phosphate  (cytosol)
   Genes: KDHFCO_02315

36. isopentadecanoyl-phosphatidate cytidylyltransferase, EC 2.7.7.41
   CTP + 1,2-diisopentadecanoyl-sn-glycerol 3-phosphate <-> PPi + H+ + CDP-1,2-diisopentadecanoylglycerol  (cytosol)
   Genes: KDHFCO_12530

37. isopentadecanoyl-CDPdiacylglycerol:sn-glycerol-3-phosphate 3-phosphatidyltransferase, EC 2.7.8.5
   Glycerol-3-phosphate + CDP-1,2-diisopentadecanoylglycerol <-> CMP + Diisopentadecanoylphosphatidylglycerophosphate  (cytosol)
   Genes: KDHFCO_11555

38. anteisopentadecanoyl-Diacylglycerol kinase, EC 2.7.1.107
   ATP + 1,2-Dianteisopentadecanoyl-sn-glycerol -> ADP + 1,2-dianteisopentadecanoyl-sn-glycerol 3-phosphate  (cytosol)
   Genes: KDHFCO_02315

39. anteisopentadecanoyl-phosphatidate cytidylyltransferase, EC 2.7.7.41
   CTP + 1,2-dianteisopentadecanoyl-sn-glycerol 3-phosphate <-> PPi + H+ + CDP-1,2-dianteisopentadecanoylglycerol  (cytosol)
   Genes: KDHFCO_12530

40. anteisopentadecanoyl-CDPdiacylglycerol:sn-glycerol-3-phosphate 3-phosphatidyltransferase, EC 2.7.8.5
   Glycerol-3-phosphate + CDP-1,2-dianteisopentadecanoylglycerol <-> CMP + Dianteisopentadecanoylphosphatidylglycerophosphate  (cytosol)
   Genes: KDHFCO_11555

41. isohexadecanoyl-Diacylglycerol kinase, EC 2.7.1.107
   ATP + 1,2-Diisohexadecanoyl-sn-glycerol -> ADP + 1,2-diisohexadecanoyl-sn-glycerol 3-phosphate  (cytosol)
   Genes: KDHFCO_02315

42. isohexadecanoyl-phosphatidate cytidylyltransferase, EC 2.7.7.41
   CTP + 1,2-diisohexadecanoyl-sn-glycerol 3-phosphate <-> PPi + H+ + CDP-1,2-diisohexadecanoylglycerol  (cytosol)
   Genes: KDHFCO_12530

43. isohexadecanoyl-CDPdiacylglycerol:sn-glycerol-3-phosphate 3-phosphatidyltransferase, EC 2.7.8.5
   Glycerol-3-phosphate + CDP-1,2-diisohexadecanoylglycerol <-> CMP + Diisohexadecanoylphosphatidylglycerophosphate  (cytosol)
   Genes: KDHFCO_11555

44. CDP-2-O-(3'-hydroxy)geranyl-3-O-geranyl-sn-glycerol synthase, EC 2.7.7.41
   CTP + 2-O-(3’-hydroxy)geranyl-3-O-geranyl-sn-glycerol -> PPi + CDP-2-O-(3’-hydroxy)geranyl-3-O-geranyl-sn-glycerol  (cytosol)
   Genes: KDHFCO_12530